modelKMX_Inulinase (edkerk/pcSecYeastSpecies): Reactions with no subsystem (part 35 of 106)
Organism: an organism or community that the file does not name
17131 reactions and 738 genes.

7588. KLMA 70313 OG M1 M8 GNG G4 GLOG Golgi O linked manosylation I sec Kre2p ktr1p ktr3p complex
   6 GDP-alpha-D-mannose[Golgi] + KLMA 70313 OG M1 M8 GNG G4[Golgi] → 6 GDP[Golgi] + KLMA 70313 OG M1 M8 GNG G4 GOG G1[Golgi]  (Golgi)

7589. KLMA 70313 OG M1 M8 GNG G4 GLOG Golgi O linked manosylation II sec Mnn1p complex
   4 GDP-alpha-D-mannose[Golgi] + KLMA 70313 OG M1 M8 GNG G4 GOG G1[Golgi] → 4 GDP[Golgi] + KLMA 70313 OG M1 M8 GNG G4 GOG G2[Golgi]  (Golgi)

7590. KLMA_70313_OG_M1_M8_GNG_G4_GOG_G2 Mature
   KLMA 70313 OG M1 M8 GNG G4 GOG G2[Golgi] → KLMA 70313 OG M1 M8 GNG G4 GOG G2 mature[Golgi]  (Golgi)

7591. KLMA_70339 folding into m
   KLMA 70339 peptide → KLMA 70339 folding  (mitochondrion)

7592. KLMA_70339 Misfolding
   KLMA 70339 folding → KLMA 70339 misfolding  (mitochondrion)

7593. KLMA_70339 Misfolding
   KLMA 70339 misfolding → KLMA 70339 subunit  (mitochondrion)

7594. KLMA_70354_ERAD2B
   KLMA_70354_misf → KLMA_70354_misf_G1  (endoplasmic reticulum)

7595. KLMA_70354_ER no real function3
   KLMA_70354_misf_G1 → KLMA_70354_misf_G2  (endoplasmic reticulum)

7596. KLMA_70354_ER no real function4
   KLMA_70354_misf_G2 → KLMA_70354_misf_G3  (endoplasmic reticulum)

7597. KLMA 70354 GPImisfoldII
   KLMA_70354_misf_G3 → KLMA_70354_misf_G4  (endoplasmic reticulum)

7598. KLMA_70354_Survaliancecplx formation of misfoled protein_Yos9p_Hrd3p_Hrd1p_Usa1p_Der1p
   KLMA_70354_misf_G4 → KLMA_70354_misf_G5  (endoplasmic reticulum)

7599. KLMA 70354 ERAD sec Dsk2p Rad23p Uba1p complex
   KLMA 70354 misf G6 → KLMA 70354 misfolding  (cytoplasm)

7600. KLMA_70354_degradation_misfolding_c
   KLMA 70354 misfolding → KLMA 70354 subunit  (cytoplasm)

7601. r_KLMA_70354_subunit_degradation
   396 ATP + 396 H2O + KLMA 70354 subunit → 396 H+ + 396 ADP + 396 phosphate + 33 L-glycine + 20 L-serine + 8 L-glutamate + 10 L-glutamine + 14 L-aspartate + 36 L-alanine + 11 L-asparagine + 16 L-arginine + 13 L-threonine + 2 L-cysteine + 3 L-tryptophan + 12 L-methionine + 27 L-leucine + 19 L-valine + 15 L-isoleucine + 26 L-lysine + 5 L-proline + 23 L-phenylalanine + 13 L-tyrosine  (cytoplasm)

7602. KLMA_70354_cycle_accumulation
   KLMA_70354_misf → KLMA_70354_misf2  (endoplasmic reticulum)

7603. KLMA_70354 Mature
   KLMA_70354[Golgi] → KLMA 70354 mature[Golgi]  (Golgi)

7604. KLMA_70359 folding into m
   KLMA 70359 peptide → KLMA 70359 folding  (mitochondrion)

7605. KLMA_70359 Misfolding
   KLMA 70359 folding → KLMA 70359 misfolding  (mitochondrion)

7606. KLMA_70359 Misfolding
   KLMA 70359 misfolding → KLMA 70359 subunit  (mitochondrion)

7607. KLMA 70377 M9 ERAD2B
   KLMA_70377_M9_misf → KLMA_70377_M9_misf_G1  (endoplasmic reticulum)

7608. KLMA 70377 M9 GPImisfoldII
   KLMA_70377_M9_misf_G3 → KLMA_70377_M9_misf_G4  (endoplasmic reticulum)

7609. KLMA 70377 M9 sec Cue1p Ubc6p Ubc7p Hrd1p Hrd3p Der1p complex
   KLMA_70377_M9_misf_G4 → KLMA_70377_M9_misf_G5  (endoplasmic reticulum)

7610. KLMA 70377 M9 ERADM2 sec Cue1p Ubc6p Ubc7p Doa10p complex
   KLMA_70377_M9_misf_G4 → KLMA_70377_M9_misf_G5  (endoplasmic reticulum)

7611. KLMA_70377_degradation_misfolding_c
   KLMA 70377 misfolding → KLMA 70377 subunit  (cytoplasm)

7612. r_KLMA_70377_subunit_degradation
   682 ATP + 682 H2O + KLMA 70377 subunit → 682 H+ + 682 ADP + 682 phosphate + 39 L-glycine + 42 L-serine + 32 L-glutamate + 20 L-glutamine + 39 L-aspartate + 46 L-alanine + 19 L-asparagine + 20 L-arginine + 34 L-threonine + 3 L-cysteine + 4 L-tryptophan + 15 L-methionine + 47 L-leucine + 31 L-valine + 35 L-isoleucine + 30 L-lysine + 16 L-proline + 16 L-histidine + 20 L-phenylalanine + 18 L-tyrosine  (cytoplasm)

7613. KLMA 70377 M9 cycle accumulation
   KLMA_70377_M9_misf → KLMA_70377_M9_misf2  (endoplasmic reticulum)

7614. KLMA 70377 M8 GLNG Golgi N linked glycosylation I sec Och1p complex
   3 GDP-alpha-D-mannose[Golgi] + KLMA 70377 M8[Golgi] → 3 GDP[Golgi] + KLMA 70377 M8 GNG G1[Golgi]  (Golgi)

7615. KLMA 70377 M8 GLNG Golgi N linked glycosylation II sec MPOLI complex
   3 GDP-alpha-D-mannose[Golgi] + KLMA 70377 M8 GNG G1[Golgi] → 3 GDP[Golgi] + KLMA 70377 M8 GNG G2[Golgi]  (Golgi)

7616. KLMA 70377 M8 GLNG Golgi N linked glycosylation III sec MPoLII complex
   23.4 GDP-alpha-D-mannose[Golgi] + KLMA 70377 M8 GNG G2[Golgi] → 23.4 GDP[Golgi] + KLMA 70377 M8 GNG G3[Golgi]  (Golgi)

7617. KLMA 70377 M8 GLNG Golgi N linked glycosylation II sec Mnn1p Mnn2p Mnn5p complex
   3 GDP-alpha-D-mannose[Golgi] + KLMA 70377 M8 GNG G3[Golgi] → 3 GDP[Golgi] + KLMA 70377 M8 GNG G4[Golgi]  (Golgi)

7618. KLMA_70377_M8_GNG_G4 Mature
   KLMA 70377 M8 GNG G4[Golgi] → KLMA 70377 M8 GNG G4 mature[Golgi]  (Golgi)

7619. KLMA_70377_M8_GNG_G4_mature_GLER3_final demand
   KLMA_70377_mature → KLMA_70377_folding  (endoplasmic reticulum)

7620. KLMA_70381_ERAD2B
   KLMA_70381_misf → KLMA_70381_misf_G1  (endoplasmic reticulum)

7621. KLMA_70381_ER no real function3
   KLMA_70381_misf_G1 → KLMA_70381_misf_G2  (endoplasmic reticulum)

7622. KLMA_70381_ER no real function4
   KLMA_70381_misf_G2 → KLMA_70381_misf_G3  (endoplasmic reticulum)

7623. KLMA 70381 GPImisfoldII
   KLMA_70381_misf_G3 → KLMA_70381_misf_G4  (endoplasmic reticulum)

7624. KLMA_70381_Survaliancecplx formation of misfoled protein_Yos9p_Hrd3p_Hrd1p_Usa1p_Der1p
   KLMA_70381_misf_G4 → KLMA_70381_misf_G5  (endoplasmic reticulum)

7625. KLMA 70381 ERAD sec Dsk2p Rad23p Uba1p complex
   KLMA 70381 misf G6 → KLMA 70381 misfolding  (cytoplasm)

7626. KLMA_70381_degradation_misfolding_c
   KLMA 70381 misfolding → KLMA 70381 subunit  (cytoplasm)

7627. r_KLMA_70381_subunit_degradation
   822 ATP + 822 H2O + KLMA 70381 subunit → 822 H+ + 822 ADP + 822 phosphate + 41 L-glycine + 46 L-serine + 34 L-glutamate + 21 L-glutamine + 24 L-aspartate + 49 L-alanine + 33 L-asparagine + 19 L-arginine + 34 L-threonine + 11 L-cysteine + 11 L-tryptophan + 18 L-methionine + 54 L-leucine + 44 L-valine + 45 L-isoleucine + 34 L-lysine + 28 L-proline + 13 L-histidine + 46 L-phenylalanine + 29 L-tyrosine  (cytoplasm)

7628. KLMA_70381_cycle_accumulation
   KLMA_70381_misf → KLMA_70381_misf2  (endoplasmic reticulum)

7629. KLMA_70381 Mature
   KLMA_70381[Golgi] → KLMA 70381 mature[Golgi]  (Golgi)

7630. KLMA_70382_ERAD2B
   KLMA_70382_misf → KLMA_70382_misf_G1  (endoplasmic reticulum)

7631. KLMA_70382_ER no real function3
   KLMA_70382_misf_G1 → KLMA_70382_misf_G2  (endoplasmic reticulum)

7632. KLMA_70382_ER no real function4
   KLMA_70382_misf_G2 → KLMA_70382_misf_G3  (endoplasmic reticulum)

7633. KLMA 70382 GPImisfoldII
   KLMA_70382_misf_G3 → KLMA_70382_misf_G4  (endoplasmic reticulum)

7634. KLMA_70382_Survaliancecplx formation of misfoled protein_Yos9p_Hrd3p_Hrd1p_Usa1p_Der1p
   KLMA_70382_misf_G4 → KLMA_70382_misf_G5  (endoplasmic reticulum)

7635. KLMA 70382 ERAD sec Dsk2p Rad23p Uba1p complex
   KLMA 70382 misf G6 → KLMA 70382 misfolding  (cytoplasm)

7636. KLMA_70382_degradation_misfolding_c
   KLMA 70382 misfolding → KLMA 70382 subunit  (cytoplasm)

7637. r_KLMA_70382_subunit_degradation
   819 ATP + 819 H2O + KLMA 70382 subunit → 819 H+ + 819 ADP + 819 phosphate + 37 L-glycine + 48 L-serine + 33 L-glutamate + 21 L-glutamine + 22 L-aspartate + 54 L-alanine + 33 L-asparagine + 16 L-arginine + 31 L-threonine + 11 L-cysteine + 11 L-tryptophan + 17 L-methionine + 53 L-leucine + 43 L-valine + 50 L-isoleucine + 34 L-lysine + 28 L-proline + 13 L-histidine + 45 L-phenylalanine + 31 L-tyrosine  (cytoplasm)

7638. KLMA_70382_cycle_accumulation
   KLMA_70382_misf → KLMA_70382_misf2  (endoplasmic reticulum)

7639. KLMA_70382 Mature
   KLMA_70382[Golgi] → KLMA 70382 mature[Golgi]  (Golgi)

7640. KLMA_70383_ERAD2B
   KLMA_70383_misf → KLMA_70383_misf_G1  (endoplasmic reticulum)

7641. KLMA_70383_ER no real function3
   KLMA_70383_misf_G1 → KLMA_70383_misf_G2  (endoplasmic reticulum)

7642. KLMA_70383_ER no real function4
   KLMA_70383_misf_G2 → KLMA_70383_misf_G3  (endoplasmic reticulum)

7643. KLMA 70383 GPImisfoldII
   KLMA_70383_misf_G3 → KLMA_70383_misf_G4  (endoplasmic reticulum)

7644. KLMA_70383_Survaliancecplx formation of misfoled protein_Yos9p_Hrd3p_Hrd1p_Usa1p_Der1p
   KLMA_70383_misf_G4 → KLMA_70383_misf_G5  (endoplasmic reticulum)

7645. KLMA 70383 ERAD sec Dsk2p Rad23p Uba1p complex
   KLMA 70383 misf G6 → KLMA 70383 misfolding  (cytoplasm)

7646. KLMA_70383_degradation_misfolding_c
   KLMA 70383 misfolding → KLMA 70383 subunit  (cytoplasm)

7647. r_KLMA_70383_subunit_degradation
   822 ATP + 822 H2O + KLMA 70383 subunit → 822 H+ + 822 ADP + 822 phosphate + 38 L-glycine + 51 L-serine + 33 L-glutamate + 18 L-glutamine + 24 L-aspartate + 50 L-alanine + 31 L-asparagine + 18 L-arginine + 35 L-threonine + 11 L-cysteine + 11 L-tryptophan + 17 L-methionine + 47 L-leucine + 46 L-valine + 51 L-isoleucine + 33 L-lysine + 28 L-proline + 15 L-histidine + 46 L-phenylalanine + 31 L-tyrosine  (cytoplasm)

7648. KLMA_70383_cycle_accumulation
   KLMA_70383_misf → KLMA_70383_misf2  (endoplasmic reticulum)

7649. KLMA_70383 Mature
   KLMA_70383[Golgi] → KLMA 70383 mature[Golgi]  (Golgi)

7650. KLMA_70384_ERAD2B
   KLMA_70384_misf → KLMA_70384_misf_G1  (endoplasmic reticulum)

7651. KLMA_70384_ER no real function3
   KLMA_70384_misf_G1 → KLMA_70384_misf_G2  (endoplasmic reticulum)

7652. KLMA_70384_ER no real function4
   KLMA_70384_misf_G2 → KLMA_70384_misf_G3  (endoplasmic reticulum)

7653. KLMA 70384 GPImisfoldII
   KLMA_70384_misf_G3 → KLMA_70384_misf_G4  (endoplasmic reticulum)

7654. KLMA_70384_Survaliancecplx formation of misfoled protein_Yos9p_Hrd3p_Hrd1p_Usa1p_Der1p
   KLMA_70384_misf_G4 → KLMA_70384_misf_G5  (endoplasmic reticulum)

7655. KLMA 70384 ERAD sec Dsk2p Rad23p Uba1p complex
   KLMA 70384 misf G6 → KLMA 70384 misfolding  (cytoplasm)

7656. KLMA_70384_degradation_misfolding_c
   KLMA 70384 misfolding → KLMA 70384 subunit  (cytoplasm)

7657. r_KLMA_70384_subunit_degradation
   751 ATP + 751 H2O + KLMA 70384 subunit → 751 H+ + 751 ADP + 751 phosphate + 50 L-glycine + 61 L-serine + 18 L-glutamate + 16 L-glutamine + 27 L-aspartate + 48 L-alanine + 19 L-asparagine + 15 L-arginine + 30 L-threonine + 9 L-cysteine + 17 L-tryptophan + 21 L-methionine + 52 L-leucine + 48 L-valine + 51 L-isoleucine + 20 L-lysine + 21 L-proline + 5 L-histidine + 35 L-phenylalanine + 16 L-tyrosine  (cytoplasm)

7658. KLMA_70384_cycle_accumulation
   KLMA_70384_misf → KLMA_70384_misf2  (endoplasmic reticulum)

7659. KLMA_70384 Mature
   KLMA_70384[Golgi] → KLMA 70384 mature[Golgi]  (Golgi)

7660. KLMA_70424 folding into vm
   KLMA_70424_peptide → KLMA_70424_folding  (vacuolar membrane)

7661. KLMA_70424 Misfolding
   KLMA_70424_folding → KLMA_70424_misfolding  (vacuolar membrane)

7662. KLMA_70424 Misfolding
   KLMA_70424_misfolding → KLMA_70424_subunit  (vacuolar membrane)

7663. KLMA_70426 folding into p
   KLMA 70426 peptide → KLMA 70426 folding  (peroxisome)

7664. KLMA_70426 Misfolding
   KLMA 70426 folding → KLMA 70426 misfolding  (peroxisome)

7665. KLMA_70426 Misfolding
   KLMA 70426 misfolding → KLMA 70426 subunit  (peroxisome)

7666. KLMA 70427 M9 ERAD2B
   KLMA_70427_M9_misf → KLMA_70427_M9_misf_G1  (endoplasmic reticulum)

7667. KLMA 70427 M9 GPImisfoldII
   KLMA_70427_M9_misf_G3 → KLMA_70427_M9_misf_G4  (endoplasmic reticulum)

7668. KLMA_70427_M9_Survaliancecplx formation of misfoled protein_Yos9p_Hrd3p_Hrd1p_Usa1p_Der1p
   KLMA_70427_M9_misf_G4 → KLMA_70427_M9_misf_G5  (endoplasmic reticulum)

7669. KLMA_70427_degradation_misfolding_c
   KLMA 70427 misfolding → KLMA 70427 subunit  (cytoplasm)

7670. r_KLMA_70427_subunit_degradation
   473 ATP + 473 H2O + KLMA 70427 subunit → 473 H+ + 473 ADP + 473 phosphate + 20 L-glycine + 25 L-serine + 29 L-glutamate + 13 L-glutamine + 24 L-aspartate + 11 L-alanine + 20 L-asparagine + 18 L-arginine + 19 L-threonine + 7 L-cysteine + 7 L-tryptophan + 10 L-methionine + 26 L-leucine + 18 L-valine + 18 L-isoleucine + 14 L-lysine + 23 L-proline + 15 L-histidine + 25 L-phenylalanine + 23 L-tyrosine  (cytoplasm)

7671. KLMA 70427 M9 cycle accumulation
   KLMA_70427_M9_misf → KLMA_70427_M9_misf2  (endoplasmic reticulum)

7672. KLMA 70427 M8 GLNG Golgi N linked glycosylation I sec Och1p complex
   3 GDP-alpha-D-mannose[Golgi] + KLMA 70427 M8[Golgi] → 3 GDP[Golgi] + KLMA 70427 M8 GNG G1[Golgi]  (Golgi)

7673. KLMA 70427 M8 GLNG Golgi N linked glycosylation II sec MPOLI complex
   3 GDP-alpha-D-mannose[Golgi] + KLMA 70427 M8 GNG G1[Golgi] → 3 GDP[Golgi] + KLMA 70427 M8 GNG G2[Golgi]  (Golgi)

7674. KLMA 70427 M8 GLNG Golgi N linked glycosylation III sec MPoLII complex
   23.4 GDP-alpha-D-mannose[Golgi] + KLMA 70427 M8 GNG G2[Golgi] → 23.4 GDP[Golgi] + KLMA 70427 M8 GNG G3[Golgi]  (Golgi)

7675. KLMA 70427 M8 GLNG Golgi N linked glycosylation II sec Mnn1p Mnn2p Mnn5p complex
   3 GDP-alpha-D-mannose[Golgi] + KLMA 70427 M8 GNG G3[Golgi] → 3 GDP[Golgi] + KLMA 70427 M8 GNG G4[Golgi]  (Golgi)

7676. KLMA_70427_M8_GNG_G4 Mature
   KLMA 70427 M8 GNG G4[Golgi] → KLMA 70427 M8 GNG G4 mature[Golgi]  (Golgi)

7677. KLMA 70427 M8 GNG G4 mature transportFromGolgiToOthercompartment
   KLMA 70427 M8 GNG G4 mature[Golgi] → KLMA 70427 folding[Golgi]  (Golgi)

7678. KLMA_70429 folding into m
   KLMA 70429 peptide → KLMA 70429 folding  (mitochondrion)

7679. KLMA_70429 Misfolding
   KLMA 70429 folding → KLMA 70429 misfolding  (mitochondrion)

7680. KLMA_70429 Misfolding
   KLMA 70429 misfolding → KLMA 70429 subunit  (mitochondrion)

7681. KLMA_70436_ERAD2B
   KLMA_70436_misf → KLMA_70436_misf_G1  (endoplasmic reticulum)

7682. KLMA_70436_ER no real function3
   KLMA_70436_misf_G1 → KLMA_70436_misf_G2  (endoplasmic reticulum)

7683. KLMA_70436_ER no real function4
   KLMA_70436_misf_G2 → KLMA_70436_misf_G3  (endoplasmic reticulum)

7684. KLMA 70436 GPImisfoldII
   KLMA_70436_misf_G3 → KLMA_70436_misf_G4  (endoplasmic reticulum)

7685. KLMA_70436_Survaliancecplx formation of misfoled protein_Yos9p_Hrd3p_Hrd1p_Usa1p_Der1p
   KLMA_70436_misf_G4 → KLMA_70436_misf_G5  (endoplasmic reticulum)

7686. KLMA 70436 ERAD sec Dsk2p Rad23p Uba1p complex
   KLMA 70436 misf G6 → KLMA 70436 misfolding  (cytoplasm)

7687. KLMA_70436_degradation_misfolding_c
   KLMA 70436 misfolding → KLMA 70436 subunit  (cytoplasm)

7688. r_KLMA_70436_subunit_degradation
   917 ATP + 917 H2O + KLMA 70436 subunit → 917 H+ + 917 ADP + 917 phosphate + 43 L-glycine + 74 L-serine + 32 L-glutamate + 14 L-glutamine + 24 L-aspartate + 49 L-alanine + 25 L-asparagine + 30 L-arginine + 45 L-threonine + 10 L-cysteine + 4 L-tryptophan + 20 L-methionine + 80 L-leucine + 55 L-valine + 57 L-isoleucine + 36 L-lysine + 31 L-proline + 20 L-histidine + 33 L-phenylalanine + 25 L-tyrosine  (cytoplasm)

7689. KLMA_70436_cycle_accumulation
   KLMA_70436_misf → KLMA_70436_misf2  (endoplasmic reticulum)

7690. KLMA_70436 Mature
   KLMA_70436[Golgi] → KLMA 70436 mature[Golgi]  (Golgi)

7691. KLMA_70443 folding into m
   KLMA 70443 peptide → KLMA 70443 folding  (mitochondrion)

7692. KLMA_70443 Misfolding
   KLMA 70443 folding → KLMA 70443 misfolding  (mitochondrion)

7693. KLMA_70443 Misfolding
   KLMA 70443 misfolding → KLMA 70443 subunit  (mitochondrion)

7694. KLMA_70444 folding into m
   KLMA 70444 peptide → KLMA 70444 folding  (mitochondrion)

7695. KLMA_70444 Misfolding
   KLMA 70444 folding → KLMA 70444 misfolding  (mitochondrion)

7696. KLMA_70444 Misfolding
   KLMA 70444 misfolding → KLMA 70444 subunit  (mitochondrion)

7697. KLMA_70448 folding into n
   KLMA 70448 peptide → KLMA 70448 folding  (nucleus)

7698. KLMA_70448 Misfolding
   KLMA 70448 folding → KLMA 70448 misfolding  (nucleus)

7699. KLMA_70448 Misfolding
   KLMA 70448 misfolding → KLMA 70448 subunit  (nucleus)

7700. KLMA_70455_ERAD2B
   KLMA_70455_misf → KLMA_70455_misf_G1  (endoplasmic reticulum)

7701. KLMA_70455_ER no real function3
   KLMA_70455_misf_G1 → KLMA_70455_misf_G2  (endoplasmic reticulum)

7702. KLMA_70455_ER no real function4
   KLMA_70455_misf_G2 → KLMA_70455_misf_G3  (endoplasmic reticulum)

7703. KLMA 70455 GPImisfoldII
   KLMA_70455_misf_G3 → KLMA_70455_misf_G4  (endoplasmic reticulum)

7704. KLMA_70455_Survaliancecplx formation of misfoled protein_Yos9p_Hrd3p_Hrd1p_Usa1p_Der1p
   KLMA_70455_misf_G4 → KLMA_70455_misf_G5  (endoplasmic reticulum)

7705. KLMA 70455 ERAD sec Dsk2p Rad23p Uba1p complex
   KLMA 70455 misf G6 → KLMA 70455 misfolding  (cytoplasm)

7706. KLMA_70455_degradation_misfolding_c
   KLMA 70455 misfolding → KLMA 70455 subunit  (cytoplasm)

7707. r_KLMA_70455_subunit_degradation
   356 ATP + 356 H2O + KLMA 70455 subunit → 356 H+ + 356 ADP + 356 phosphate + 28 L-glycine + 21 L-serine + 13 L-glutamate + 6 L-glutamine + 8 L-aspartate + 26 L-alanine + 9 L-asparagine + 6 L-arginine + 19 L-threonine + L-cysteine + 4 L-tryptophan + 7 L-methionine + 30 L-leucine + 20 L-valine + 10 L-isoleucine + 9 L-lysine + 13 L-proline + 8 L-histidine + 30 L-phenylalanine + 7 L-tyrosine  (cytoplasm)

7708. KLMA_70455_cycle_accumulation
   KLMA_70455_misf → KLMA_70455_misf2  (endoplasmic reticulum)

7709. KLMA_70455 Mature
   KLMA_70455[Golgi] → KLMA 70455 mature[Golgi]  (Golgi)

7710. KLMA 70456 M9 ERAD2B
   KLMA_70456_M9_misf → KLMA_70456_M9_misf_G1  (endoplasmic reticulum)

7711. KLMA 70456 M9 GPImisfoldII
   KLMA_70456_M9_misf_G3 → KLMA_70456_M9_misf_G4  (endoplasmic reticulum)

7712. KLMA_70456_M9_Survaliancecplx formation of misfoled protein_Yos9p_Hrd3p_Hrd1p_Usa1p_Der1p
   KLMA_70456_M9_misf_G4 → KLMA_70456_M9_misf_G5  (endoplasmic reticulum)

7713. KLMA_70456_degradation_misfolding_c
   KLMA 70456 misfolding → KLMA 70456 subunit  (cytoplasm)

7714. r_KLMA_70456_subunit_degradation
   924 ATP + 924 H2O + KLMA 70456 subunit → 924 H+ + 924 ADP + 924 phosphate + 37 L-glycine + 54 L-serine + 34 L-glutamate + 19 L-glutamine + 39 L-aspartate + 41 L-alanine + 36 L-asparagine + 33 L-arginine + 46 L-threonine + 12 L-cysteine + 22 L-tryptophan + 13 L-methionine + 61 L-leucine + 39 L-valine + 56 L-isoleucine + 44 L-lysine + 31 L-proline + 15 L-histidine + 42 L-phenylalanine + 38 L-tyrosine  (cytoplasm)

7715. KLMA 70456 M9 cycle accumulation
   KLMA_70456_M9_misf → KLMA_70456_M9_misf2  (endoplasmic reticulum)

7716. KLMA 70456 M8 GLNG Golgi N linked glycosylation I sec Och1p complex
   5 GDP-alpha-D-mannose[Golgi] + KLMA 70456 M8[Golgi] → 5 GDP[Golgi] + KLMA 70456 M8 GNG G1[Golgi]  (Golgi)

7717. KLMA 70456 M8 GLNG Golgi N linked glycosylation II sec MPOLI complex
   5 GDP-alpha-D-mannose[Golgi] + KLMA 70456 M8 GNG G1[Golgi] → 5 GDP[Golgi] + KLMA 70456 M8 GNG G2[Golgi]  (Golgi)

7718. KLMA 70456 M8 GLNG Golgi N linked glycosylation III sec MPoLII complex
   39 GDP-alpha-D-mannose[Golgi] + KLMA 70456 M8 GNG G2[Golgi] → 39 GDP[Golgi] + KLMA 70456 M8 GNG G3[Golgi]  (Golgi)

7719. KLMA 70456 M8 GLNG Golgi N linked glycosylation II sec Mnn1p Mnn2p Mnn5p complex
   5 GDP-alpha-D-mannose[Golgi] + KLMA 70456 M8 GNG G3[Golgi] → 5 GDP[Golgi] + KLMA 70456 M8 GNG G4[Golgi]  (Golgi)

7720. KLMA_70456_M8_GNG_G4 Mature
   KLMA 70456 M8 GNG G4[Golgi] → KLMA 70456 M8 GNG G4 mature[Golgi]  (Golgi)

7721. KLMA_70459_ERAD2B
   KLMA_70459_misf → KLMA_70459_misf_G1  (endoplasmic reticulum)

7722. KLMA_70459_ER no real function3
   KLMA_70459_misf_G1 → KLMA_70459_misf_G2  (endoplasmic reticulum)

7723. KLMA_70459_ER no real function4
   KLMA_70459_misf_G2 → KLMA_70459_misf_G3  (endoplasmic reticulum)

7724. KLMA 70459 GPImisfoldII
   KLMA_70459_misf_G3 → KLMA_70459_misf_G4  (endoplasmic reticulum)

7725. KLMA_70459_Survaliancecplx formation of misfoled protein_Yos9p_Hrd3p_Hrd1p_Usa1p_Der1p
   KLMA_70459_misf_G4 → KLMA_70459_misf_G5  (endoplasmic reticulum)

7726. KLMA 70459 ERAD sec Dsk2p Rad23p Uba1p complex
   KLMA 70459 misf G6 → KLMA 70459 misfolding  (cytoplasm)

7727. KLMA_70459_degradation_misfolding_c
   KLMA 70459 misfolding → KLMA 70459 subunit  (cytoplasm)

7728. r_KLMA_70459_subunit_degradation
   594 ATP + 594 H2O + KLMA 70459 subunit → 594 H+ + 594 ADP + 594 phosphate + 49 L-glycine + 32 L-serine + 10 L-glutamate + 11 L-glutamine + 13 L-aspartate + 44 L-alanine + 14 L-asparagine + 15 L-arginine + 23 L-threonine + 11 L-cysteine + 11 L-tryptophan + 6 L-methionine + 51 L-leucine + 34 L-valine + 51 L-isoleucine + 20 L-lysine + 10 L-proline + 7 L-histidine + 29 L-phenylalanine + 17 L-tyrosine  (cytoplasm)

7729. KLMA_70459_cycle_accumulation
   KLMA_70459_misf → KLMA_70459_misf2  (endoplasmic reticulum)

7730. KLMA_70459 Mature
   KLMA_70459[Golgi] → KLMA 70459 mature[Golgi]  (Golgi)

7731. KLMA_70462_ERAD2B
   KLMA_70462_misf → KLMA_70462_misf_G1  (endoplasmic reticulum)

7732. KLMA_70462_ER no real function3
   KLMA_70462_misf_G1 → KLMA_70462_misf_G2  (endoplasmic reticulum)

7733. KLMA_70462_ER no real function4
   KLMA_70462_misf_G2 → KLMA_70462_misf_G3  (endoplasmic reticulum)

7734. KLMA 70462 GPImisfoldII
   KLMA_70462_misf_G3 → KLMA_70462_misf_G4  (endoplasmic reticulum)

7735. KLMA_70462_Survaliancecplx formation of misfoled protein_Yos9p_Hrd3p_Hrd1p_Usa1p_Der1p
   KLMA_70462_misf_G4 → KLMA_70462_misf_G5  (endoplasmic reticulum)

7736. KLMA 70462 ERAD sec Dsk2p Rad23p Uba1p complex
   KLMA 70462 misf G6 → KLMA 70462 misfolding  (cytoplasm)

7737. KLMA_70462_degradation_misfolding_c
   KLMA 70462 misfolding → KLMA 70462 subunit  (cytoplasm)

7738. r_KLMA_70462_subunit_degradation
   674 ATP + 674 H2O + KLMA 70462 subunit → 674 H+ + 674 ADP + 674 phosphate + 49 L-glycine + 45 L-serine + 19 L-glutamate + 7 L-glutamine + 13 L-aspartate + 50 L-alanine + 25 L-asparagine + 17 L-arginine + 30 L-threonine + 13 L-cysteine + 15 L-tryptophan + 19 L-methionine + 46 L-leucine + 39 L-valine + 33 L-isoleucine + 15 L-lysine + 16 L-proline + 8 L-histidine + 37 L-phenylalanine + 24 L-tyrosine  (cytoplasm)

7739. KLMA_70462_cycle_accumulation
   KLMA_70462_misf → KLMA_70462_misf2  (endoplasmic reticulum)

7740. KLMA_70462 Mature
   KLMA_70462[Golgi] → KLMA 70462 mature[Golgi]  (Golgi)

7741. KLMA 80005 M9 ERAD2B
   KLMA_80005_M9_misf → KLMA_80005_M9_misf_G1  (endoplasmic reticulum)

7742. KLMA 80005 M9 GPImisfoldII
   KLMA_80005_M9_misf_G3 → KLMA_80005_M9_misf_G4  (endoplasmic reticulum)

7743. KLMA_80005_M9_Survaliancecplx formation of misfoled protein_Yos9p_Hrd3p_Hrd1p_Usa1p_Der1p
   KLMA_80005_M9_misf_G4 → KLMA_80005_M9_misf_G5  (endoplasmic reticulum)

7744. KLMA_80005_degradation_misfolding_c
   KLMA 80005 misfolding → KLMA 80005 subunit  (cytoplasm)

7745. r_KLMA_80005_subunit_degradation
   564 ATP + 564 H2O + KLMA 80005 subunit → 564 H+ + 564 ADP + 564 phosphate + 29 L-glycine + 33 L-serine + 21 L-glutamate + 11 L-glutamine + 10 L-aspartate + 40 L-alanine + 24 L-asparagine + 19 L-arginine + 20 L-threonine + 8 L-cysteine + 7 L-tryptophan + 15 L-methionine + 34 L-leucine + 42 L-valine + 26 L-isoleucine + 21 L-lysine + 18 L-proline + 7 L-histidine + 33 L-phenylalanine + 17 L-tyrosine  (cytoplasm)

7746. KLMA 80005 M9 cycle accumulation
   KLMA_80005_M9_misf → KLMA_80005_M9_misf2  (endoplasmic reticulum)

7747. KLMA 80005 M8 GLNG Golgi N linked glycosylation I sec Och1p complex
   GDP-alpha-D-mannose[Golgi] + KLMA 80005 M8[Golgi] → GDP[Golgi] + KLMA 80005 M8 GNG G1[Golgi]  (Golgi)

7748. KLMA 80005 M8 GLNG Golgi N linked glycosylation II sec MPOLI complex
   GDP-alpha-D-mannose[Golgi] + KLMA 80005 M8 GNG G1[Golgi] → GDP[Golgi] + KLMA 80005 M8 GNG G2[Golgi]  (Golgi)

7749. KLMA 80005 M8 GLNG Golgi N linked glycosylation III sec MPoLII complex
   7.8 GDP-alpha-D-mannose[Golgi] + KLMA 80005 M8 GNG G2[Golgi] → 7.8 GDP[Golgi] + KLMA 80005 M8 GNG G3[Golgi]  (Golgi)

7750. KLMA 80005 M8 GLNG Golgi N linked glycosylation II sec Mnn1p Mnn2p Mnn5p complex
   GDP-alpha-D-mannose[Golgi] + KLMA 80005 M8 GNG G3[Golgi] → GDP[Golgi] + KLMA 80005 M8 GNG G4[Golgi]  (Golgi)

7751. KLMA_80005_M8_GNG_G4 Mature
   KLMA 80005 M8 GNG G4[Golgi] → KLMA 80005 M8 GNG G4 mature[Golgi]  (Golgi)

7752. KLMA_80006_ERAD2B
   KLMA_80006_misf → KLMA_80006_misf_G1  (endoplasmic reticulum)

7753. KLMA_80006_ER no real function3
   KLMA_80006_misf_G1 → KLMA_80006_misf_G2  (endoplasmic reticulum)

7754. KLMA_80006_ER no real function4
   KLMA_80006_misf_G2 → KLMA_80006_misf_G3  (endoplasmic reticulum)

7755. KLMA 80006 GPImisfoldII
   KLMA_80006_misf_G3 → KLMA_80006_misf_G4  (endoplasmic reticulum)

7756. KLMA_80006_Survaliancecplx formation of misfoled protein_Yos9p_Hrd3p_Hrd1p_Usa1p_Der1p
   KLMA_80006_misf_G4 → KLMA_80006_misf_G5  (endoplasmic reticulum)

7757. KLMA 80006 ERAD sec Dsk2p Rad23p Uba1p complex
   KLMA 80006 misf G6 → KLMA 80006 misfolding  (cytoplasm)

7758. KLMA_80006_degradation_misfolding_c
   KLMA 80006 misfolding → KLMA 80006 subunit  (cytoplasm)

7759. r_KLMA_80006_subunit_degradation
   742 ATP + 742 H2O + KLMA 80006 subunit → 742 H+ + 742 ADP + 742 phosphate + 44 L-glycine + 53 L-serine + 19 L-glutamate + 18 L-glutamine + 16 L-aspartate + 53 L-alanine + 25 L-asparagine + 12 L-arginine + 36 L-threonine + 10 L-cysteine + 14 L-tryptophan + 17 L-methionine + 49 L-leucine + 42 L-valine + 59 L-isoleucine + 23 L-lysine + 18 L-proline + 7 L-histidine + 38 L-phenylalanine + 19 L-tyrosine  (cytoplasm)

7760. KLMA_80006_cycle_accumulation
   KLMA_80006_misf → KLMA_80006_misf2  (endoplasmic reticulum)

7761. KLMA_80006 Mature
   KLMA_80006[Golgi] → KLMA 80006 mature[Golgi]  (Golgi)

7762. KLMA_80007_ERAD2B
   KLMA_80007_misf → KLMA_80007_misf_G1  (endoplasmic reticulum)

7763. KLMA_80007_ER no real function3
   KLMA_80007_misf_G1 → KLMA_80007_misf_G2  (endoplasmic reticulum)

7764. KLMA_80007_ER no real function4
   KLMA_80007_misf_G2 → KLMA_80007_misf_G3  (endoplasmic reticulum)

7765. KLMA 80007 GPImisfoldII
   KLMA_80007_misf_G3 → KLMA_80007_misf_G4  (endoplasmic reticulum)

7766. KLMA_80007_Survaliancecplx formation of misfoled protein_Yos9p_Hrd3p_Hrd1p_Usa1p_Der1p
   KLMA_80007_misf_G4 → KLMA_80007_misf_G5  (endoplasmic reticulum)

7767. KLMA 80007 ERAD sec Dsk2p Rad23p Uba1p complex
   KLMA 80007 misf G6 → KLMA 80007 misfolding  (cytoplasm)

7768. KLMA_80007_degradation_misfolding_c
   KLMA 80007 misfolding → KLMA 80007 subunit  (cytoplasm)

7769. r_KLMA_80007_subunit_degradation
   735 ATP + 735 H2O + KLMA 80007 subunit → 735 H+ + 735 ADP + 735 phosphate + 44 L-glycine + 55 L-serine + 22 L-glutamate + 13 L-glutamine + 15 L-aspartate + 54 L-alanine + 24 L-asparagine + 10 L-arginine + 25 L-threonine + 11 L-cysteine + 13 L-tryptophan + 17 L-methionine + 50 L-leucine + 38 L-valine + 61 L-isoleucine + 27 L-lysine + 21 L-proline + 10 L-histidine + 39 L-phenylalanine + 18 L-tyrosine  (cytoplasm)

7770. KLMA_80007_cycle_accumulation
   KLMA_80007_misf → KLMA_80007_misf2  (endoplasmic reticulum)

7771. KLMA_80007 Mature
   KLMA_80007[Golgi] → KLMA 80007 mature[Golgi]  (Golgi)

7772. KLMA 80015 M9 ERAD2B
   KLMA_80015_M9_misf → KLMA_80015_M9_misf_G1  (endoplasmic reticulum)

7773. KLMA 80015 M9 GPImisfoldII
   KLMA_80015_M9_misf_G3 → KLMA_80015_M9_misf_G4  (endoplasmic reticulum)

7774. KLMA_80015_M9_Survaliancecplx formation of misfoled protein_Yos9p_Hrd3p_Hrd1p_Usa1p_Der1p
   KLMA_80015_M9_misf_G4 → KLMA_80015_M9_misf_G5  (endoplasmic reticulum)

7775. KLMA_80015_degradation_misfolding_c
   KLMA 80015 misfolding → KLMA 80015 subunit  (cytoplasm)

7776. r_KLMA_80015_subunit_degradation
   730 ATP + 730 H2O + KLMA 80015 subunit → 730 H+ + 730 ADP + 730 phosphate + 44 L-glycine + 53 L-serine + 17 L-glutamate + 17 L-glutamine + 18 L-aspartate + 36 L-alanine + 29 L-asparagine + 22 L-arginine + 26 L-threonine + 9 L-cysteine + 18 L-tryptophan + 23 L-methionine + 50 L-leucine + 45 L-valine + 42 L-isoleucine + 15 L-lysine + 23 L-proline + 11 L-histidine + 36 L-phenylalanine + 29 L-tyrosine  (cytoplasm)

7777. KLMA 80015 M9 cycle accumulation
   KLMA_80015_M9_misf → KLMA_80015_M9_misf2  (endoplasmic reticulum)

7778. KLMA 80015 M8 GLNG Golgi N linked glycosylation I sec Och1p complex
   3 GDP-alpha-D-mannose[Golgi] + KLMA 80015 M8[Golgi] → 3 GDP[Golgi] + KLMA 80015 M8 GNG G1[Golgi]  (Golgi)

7779. KLMA 80015 M8 GLNG Golgi N linked glycosylation II sec MPOLI complex
   3 GDP-alpha-D-mannose[Golgi] + KLMA 80015 M8 GNG G1[Golgi] → 3 GDP[Golgi] + KLMA 80015 M8 GNG G2[Golgi]  (Golgi)

7780. KLMA 80015 M8 GLNG Golgi N linked glycosylation III sec MPoLII complex
   23.4 GDP-alpha-D-mannose[Golgi] + KLMA 80015 M8 GNG G2[Golgi] → 23.4 GDP[Golgi] + KLMA 80015 M8 GNG G3[Golgi]  (Golgi)

7781. KLMA 80015 M8 GLNG Golgi N linked glycosylation II sec Mnn1p Mnn2p Mnn5p complex
   3 GDP-alpha-D-mannose[Golgi] + KLMA 80015 M8 GNG G3[Golgi] → 3 GDP[Golgi] + KLMA 80015 M8 GNG G4[Golgi]  (Golgi)

7782. KLMA_80015_M8_GNG_G4 Mature
   KLMA 80015 M8 GNG G4[Golgi] → KLMA 80015 M8 GNG G4 mature[Golgi]  (Golgi)

7783. KLMA_80021_ERAD2B
   KLMA_80021_misf → KLMA_80021_misf_G1  (endoplasmic reticulum)

7784. KLMA_80021_ER no real function3
   KLMA_80021_misf_G1 → KLMA_80021_misf_G2  (endoplasmic reticulum)

7785. KLMA_80021_ER no real function4
   KLMA_80021_misf_G2 → KLMA_80021_misf_G3  (endoplasmic reticulum)

7786. KLMA 80021 GPImisfoldII
   KLMA_80021_misf_G3 → KLMA_80021_misf_G4  (endoplasmic reticulum)

7787. KLMA_80021_Survaliancecplx formation of misfoled protein_Yos9p_Hrd3p_Hrd1p_Usa1p_Der1p
   KLMA_80021_misf_G4 → KLMA_80021_misf_G5  (endoplasmic reticulum)

7788. KLMA 80021 ERAD sec Dsk2p Rad23p Uba1p complex
   KLMA 80021 misf G6 → KLMA 80021 misfolding  (cytoplasm)

7789. KLMA_80021_degradation_misfolding_c
   KLMA 80021 misfolding → KLMA 80021 subunit  (cytoplasm)

7790. r_KLMA_80021_subunit_degradation
   1020 ATP + 1020 H2O + KLMA 80021 subunit → 1020 H+ + 1020 ADP + 1020 phosphate + 72 L-glycine + 69 L-serine + 41 L-glutamate + 27 L-glutamine + 36 L-aspartate + 55 L-alanine + 30 L-asparagine + 51 L-arginine + 49 L-threonine + 6 L-cysteine + 2 L-tryptophan + 20 L-methionine + 74 L-leucine + 60 L-valine + 53 L-isoleucine + 46 L-lysine + 20 L-proline + 17 L-histidine + 39 L-phenylalanine + 19 L-tyrosine  (cytoplasm)

7791. KLMA_80021_cycle_accumulation
   KLMA_80021_misf → KLMA_80021_misf2  (endoplasmic reticulum)

7792. KLMA_80021 Mature
   KLMA_80021[Golgi] → KLMA 80021 mature[Golgi]  (Golgi)

7793. KLMA_80028 folding into m
   KLMA 80028 peptide → KLMA 80028 folding  (mitochondrion)

7794. KLMA_80028 Misfolding
   KLMA 80028 folding → KLMA 80028 misfolding  (mitochondrion)

7795. KLMA_80028 Misfolding
   KLMA 80028 misfolding → KLMA 80028 subunit  (mitochondrion)

7796. KLMA 80037 OG M1 M9 ERAD2B
   KLMA_80037_OG_M1_M9_misf → KLMA_80037_OG_M1_M9_misf_G1  (endoplasmic reticulum)

7797. KLMA 80037 OG M1 M9 GPImisfoldII
   KLMA_80037_OG_M1_M9_misf_G3 → KLMA_80037_OG_M1_M9_misf_G4  (endoplasmic reticulum)

7798. KLMA 80037 OG M1 M9 sec Cue1p Ubc6p Ubc7p Hrd1p Hrd3p Der1p complex
   KLMA_80037_OG_M1_M9_misf_G4 → KLMA_80037_OG_M1_M9_misf_G5  (endoplasmic reticulum)

7799. KLMA 80037 OG M1 M9 ERADM2 sec Cue1p Ubc6p Ubc7p Doa10p complex
   KLMA_80037_OG_M1_M9_misf_G4 → KLMA_80037_OG_M1_M9_misf_G5  (endoplasmic reticulum)

7800. KLMA_80037_degradation_misfolding_c
   KLMA 80037 misfolding → KLMA 80037 subunit  (cytoplasm)

7801. r_KLMA_80037_subunit_degradation
   718 ATP + 718 H2O + KLMA 80037 subunit → 718 H+ + 718 ADP + 718 phosphate + 30 L-glycine + 44 L-serine + 14 L-glutamate + 16 L-glutamine + 17 L-aspartate + 32 L-alanine + 26 L-asparagine + 17 L-arginine + 18 L-threonine + 11 L-cysteine + 16 L-tryptophan + 12 L-methionine + 71 L-leucine + 31 L-valine + 48 L-isoleucine + 23 L-lysine + 30 L-proline + 13 L-histidine + 50 L-phenylalanine + 35 L-tyrosine  (cytoplasm)

7802. KLMA 80037 OG M1 M9 cycle accumulation
   KLMA_80037_OG_M1_M9_misf → KLMA_80037_OG_M1_M9_misf2  (endoplasmic reticulum)

7803. KLMA 80037 OG M1 M8 GLNG Golgi N linked glycosylation I sec Och1p complex
   5 GDP-alpha-D-mannose[Golgi] + KLMA 80037 OG M1 M8[Golgi] → 5 GDP[Golgi] + KLMA 80037 OG M1 M8 GNG G1[Golgi]  (Golgi)

7804. KLMA 80037 OG M1 M8 GLNG Golgi N linked glycosylation II sec MPOLI complex
   5 GDP-alpha-D-mannose[Golgi] + KLMA 80037 OG M1 M8 GNG G1[Golgi] → 5 GDP[Golgi] + KLMA 80037 OG M1 M8 GNG G2[Golgi]  (Golgi)

7805. KLMA 80037 OG M1 M8 GLNG Golgi N linked glycosylation III sec MPoLII complex
   39 GDP-alpha-D-mannose[Golgi] + KLMA 80037 OG M1 M8 GNG G2[Golgi] → 39 GDP[Golgi] + KLMA 80037 OG M1 M8 GNG G3[Golgi]  (Golgi)

7806. KLMA 80037 OG M1 M8 GLNG Golgi N linked glycosylation II sec Mnn1p Mnn2p Mnn5p complex
   5 GDP-alpha-D-mannose[Golgi] + KLMA 80037 OG M1 M8 GNG G3[Golgi] → 5 GDP[Golgi] + KLMA 80037 OG M1 M8 GNG G4[Golgi]  (Golgi)

7807. KLMA 80037 OG M1 M8 GNG G4 GLOG Golgi O linked manosylation I sec Kre2p ktr1p ktr3p complex
   6 GDP-alpha-D-mannose[Golgi] + KLMA 80037 OG M1 M8 GNG G4[Golgi] → 6 GDP[Golgi] + KLMA 80037 OG M1 M8 GNG G4 GOG G1[Golgi]  (Golgi)

7808. KLMA 80037 OG M1 M8 GNG G4 GLOG Golgi O linked manosylation II sec Mnn1p complex
   4 GDP-alpha-D-mannose[Golgi] + KLMA 80037 OG M1 M8 GNG G4 GOG G1[Golgi] → 4 GDP[Golgi] + KLMA 80037 OG M1 M8 GNG G4 GOG G2[Golgi]  (Golgi)

7809. KLMA_80037_OG_M1_M8_GNG_G4_GOG_G2 Mature
   KLMA 80037 OG M1 M8 GNG G4 GOG G2[Golgi] → KLMA 80037 OG M1 M8 GNG G4 GOG G2 mature[Golgi]  (Golgi)

7810. KLMA_80045_ERAD2B
   KLMA_80045_misf → KLMA_80045_misf_G1  (endoplasmic reticulum)

7811. KLMA_80045_ER no real function3
   KLMA_80045_misf_G1 → KLMA_80045_misf_G2  (endoplasmic reticulum)

7812. KLMA_80045_ER no real function4
   KLMA_80045_misf_G2 → KLMA_80045_misf_G3  (endoplasmic reticulum)

7813. KLMA 80045 GPImisfoldII
   KLMA_80045_misf_G3 → KLMA_80045_misf_G4  (endoplasmic reticulum)

7814. KLMA_80045_Survaliancecplx formation of misfoled protein_Yos9p_Hrd3p_Hrd1p_Usa1p_Der1p
   KLMA_80045_misf_G4 → KLMA_80045_misf_G5  (endoplasmic reticulum)

7815. KLMA 80045 ERAD sec Dsk2p Rad23p Uba1p complex
   KLMA 80045 misf G6 → KLMA 80045 misfolding  (cytoplasm)

7816. KLMA_80045_degradation_misfolding_c
   KLMA 80045 misfolding → KLMA 80045 subunit  (cytoplasm)

7817. r_KLMA_80045_subunit_degradation
   317 ATP + 317 H2O + KLMA 80045 subunit → 317 H+ + 317 ADP + 317 phosphate + 14 L-glycine + 25 L-serine + 15 L-glutamate + 8 L-glutamine + 12 L-aspartate + 10 L-alanine + 9 L-asparagine + 11 L-arginine + 7 L-threonine + 3 L-cysteine + 5 L-tryptophan + 10 L-methionine + 26 L-leucine + 25 L-valine + 6 L-isoleucine + 12 L-lysine + 10 L-proline + 10 L-histidine + 18 L-phenylalanine + 9 L-tyrosine  (cytoplasm)

7818. KLMA_80045_cycle_accumulation
   KLMA_80045_misf → KLMA_80045_misf2  (endoplasmic reticulum)

7819. KLMA_80045 Mature
   KLMA_80045[Golgi] → KLMA 80045 mature[Golgi]  (Golgi)

7820. KLMA_80045_mature_GLER3_final demand
   KLMA_80045_mature → KLMA_80045_folding  (endoplasmic reticulum)

7821. KLMA 80049 M9 ERAD2B
   KLMA_80049_M9_misf → KLMA_80049_M9_misf_G1  (endoplasmic reticulum)

7822. KLMA 80049 M9 GPImisfoldII
   KLMA_80049_M9_misf_G3 → KLMA_80049_M9_misf_G4  (endoplasmic reticulum)

7823. KLMA 80049 M9 sec Cue1p Ubc6p Ubc7p Hrd1p Hrd3p Der1p complex
   KLMA_80049_M9_misf_G4 → KLMA_80049_M9_misf_G5  (endoplasmic reticulum)

7824. KLMA 80049 M9 ERADM2 sec Cue1p Ubc6p Ubc7p Doa10p complex
   KLMA_80049_M9_misf_G4 → KLMA_80049_M9_misf_G5  (endoplasmic reticulum)

7825. KLMA_80049_degradation_misfolding_c
   KLMA 80049 misfolding → KLMA 80049 subunit  (cytoplasm)

7826. r_KLMA_80049_subunit_degradation
   625 ATP + 625 H2O + KLMA 80049 subunit → 625 H+ + 625 ADP + 625 phosphate + 35 L-glycine + 25 L-serine + 36 L-glutamate + 11 L-glutamine + 37 L-aspartate + 25 L-alanine + 22 L-asparagine + 22 L-arginine + 20 L-threonine + 3 L-cysteine + 7 L-tryptophan + 16 L-methionine + 54 L-leucine + 27 L-valine + 17 L-isoleucine + 36 L-lysine + 22 L-proline + 15 L-histidine + 28 L-phenylalanine + 24 L-tyrosine  (cytoplasm)

7827. KLMA 80049 M9 cycle accumulation
   KLMA_80049_M9_misf → KLMA_80049_M9_misf2  (endoplasmic reticulum)

7828. KLMA 80049 M8 GLNG Golgi N linked glycosylation I sec Och1p complex
   3 GDP-alpha-D-mannose[Golgi] + KLMA 80049 M8[Golgi] → 3 GDP[Golgi] + KLMA 80049 M8 GNG G1[Golgi]  (Golgi)

7829. KLMA 80049 M8 GLNG Golgi N linked glycosylation II sec MPOLI complex
   3 GDP-alpha-D-mannose[Golgi] + KLMA 80049 M8 GNG G1[Golgi] → 3 GDP[Golgi] + KLMA 80049 M8 GNG G2[Golgi]  (Golgi)

7830. KLMA 80049 M8 GLNG Golgi N linked glycosylation III sec MPoLII complex
   23.4 GDP-alpha-D-mannose[Golgi] + KLMA 80049 M8 GNG G2[Golgi] → 23.4 GDP[Golgi] + KLMA 80049 M8 GNG G3[Golgi]  (Golgi)

7831. KLMA 80049 M8 GLNG Golgi N linked glycosylation II sec Mnn1p Mnn2p Mnn5p complex
   3 GDP-alpha-D-mannose[Golgi] + KLMA 80049 M8 GNG G3[Golgi] → 3 GDP[Golgi] + KLMA 80049 M8 GNG G4[Golgi]  (Golgi)

7832. KLMA_80049_M8_GNG_G4 Mature
   KLMA 80049 M8 GNG G4[Golgi] → KLMA 80049 M8 GNG G4 mature[Golgi]  (Golgi)

7833. KLMA_80049_M8_GNG_G4_mature_GLER3_final demand
   KLMA_80049_mature → KLMA_80049_folding  (endoplasmic reticulum)

7834. KLMA_80054_ERAD2B
   KLMA_80054_misf → KLMA_80054_misf_G1  (endoplasmic reticulum)

7835. KLMA_80054_ER no real function3
   KLMA_80054_misf_G1 → KLMA_80054_misf_G2  (endoplasmic reticulum)

7836. KLMA_80054_ER no real function4
   KLMA_80054_misf_G2 → KLMA_80054_misf_G3  (endoplasmic reticulum)

7837. KLMA 80054 GPImisfoldII
   KLMA_80054_misf_G3 → KLMA_80054_misf_G4  (endoplasmic reticulum)

7838. KLMA_80054_Survaliancecplx formation of misfoled protein_Yos9p_Hrd3p_Hrd1p_Usa1p_Der1p
   KLMA_80054_misf_G4 → KLMA_80054_misf_G5  (endoplasmic reticulum)

7839. KLMA 80054 ERAD sec Dsk2p Rad23p Uba1p complex
   KLMA 80054 misf G6 → KLMA 80054 misfolding  (cytoplasm)

7840. KLMA_80054_degradation_misfolding_c
   KLMA 80054 misfolding → KLMA 80054 subunit  (cytoplasm)

7841. r_KLMA_80054_subunit_degradation
   751 ATP + 751 H2O + KLMA 80054 subunit → 751 H+ + 751 ADP + 751 phosphate + 41 L-glycine + 56 L-serine + 24 L-glutamate + 9 L-glutamine + 23 L-aspartate + 51 L-alanine + 26 L-asparagine + 16 L-arginine + 28 L-threonine + 10 L-cysteine + 15 L-tryptophan + 12 L-methionine + 64 L-leucine + 45 L-valine + 48 L-isoleucine + 32 L-lysine + 22 L-proline + 8 L-histidine + 34 L-phenylalanine + 15 L-tyrosine  (cytoplasm)

7842. KLMA_80054_cycle_accumulation
   KLMA_80054_misf → KLMA_80054_misf2  (endoplasmic reticulum)

7843. KLMA_80054 Mature
   KLMA_80054[Golgi] → KLMA 80054 mature[Golgi]  (Golgi)

7844. KLMA 80062 M9 ERAD2B
   KLMA_80062_M9_misf → KLMA_80062_M9_misf_G1  (endoplasmic reticulum)